A KEGG organism pathway
Organism: Thermotoga sp. 2812B (Prokaryotes > Bacteria > Thermotogota > Thermotoga)
The steps and any description are KEGG's general ones. This genome's genes are matched to them by orthology.

Reactions:
  Primary alcohol <=> Aldehyde. Primary alcohol + NAD+ <=> Aldehyde + NADH + H+ (R00623, EC 1.1.1.1). Catalysed by alcohol dehydrogenase: T2812B_04240.
  Oxidized rubredoxin => Reduced rubredoxin. 2 Reduced rubredoxin + NAD+ + H+ <=> 2 Oxidized rubredoxin + NADH (R02000, EC 1.18.1.4). Catalysed by rubredoxin---NAD(P)+ reductase: T2812B_00875.
  Reduced rubredoxin <=> Oxidized rubredoxin. 2 Reduced rubredoxin + NADP+ + H+ <=> 2 Oxidized rubredoxin + NADPH (R02002, EC 1.18.1.4). Catalysed by rubredoxin---NAD(P)+ reductase: T2812B_00875.

The pathway described above: Fatty acid degradation - Thermotoga sp. 2812B
KEGG pathway thq00071
Class: Metabolism > Lipid metabolism
